humanGEM (SysBioChalmers/EnzymeConstrained_humanModels): Linoleate metabolism
Organism: Homo sapiens
35 reactions and 70 genes.

- linoleate + O2 → 9(S)-HPODE in the cytosol. HMR_2437, no gene assigned.
- 9(S)-HPODE + H+ + NADPH ⇌ 9-hydroxyoctadecadienoate + H2O + NADP+ in the cytosol. HMR_2438 (EC 1.14.99.1), encoded by PTGS2 or PTGS1.
- linoleate + O2 → 11-HpODE in the cytosol. HMR_2439 (EC 1.13.11.45), no gene assigned. PMID 11686005.
- linoleate + O2 → 13(S)-HPODE in the cytosol. Linoleate 13S-Lipoxygenase (EC 1.13.11.12, 1.13.11.33), encoded by ALOX15 or ALOX15B.
- 13(S)-HPODE + H+ + NADPH → 13(S)-HODE + H2O + NADP+ in the cytosol. HMR_2441 (EC 1.11.1.9), encoded by GPX7 or PRDX6 or GPX8 or GPX4 or GPX2 or GPX6 or GPX3 or GPX5 or GPX1 or ENSG00000257770 or ENSG00000281185.
- 13(S)-HPODE + H2O ⇌ 4-hydroperoxy-2-nonenal + nonanoic acid in the cytosol. HMR_2442, no gene assigned. PMID 11408659, 11686005.
- 4-hydroperoxy-2-nonenal ⇌ 4-oxo-2-nonenal + H2O in the cytosol. HMR_2453, no gene assigned. PMID 11408659, 11686005.
- 1-hydroperoxy-8-carboxyoctyl-3,4-epoxynon-(2E)-enyl-ether ⇌ 4-oxo-2-nonenal + azelaic acid + 2 H+ in the cytosol. HMR_2451, no gene assigned. PMID 11686005, 11408659.
- 1-hydroperoxy-8-carboxyoctyl-3,4-epoxynon-(2E)-enyl-ether ⇌ 3,4-epoxynonanal + azelaic acid in the cytosol. HMR_2452, no gene assigned. PMID 11686005, 11408659.
- 3,4-epoxynonanal ⇌ 4-hydroxy-2-nonenal in the cytosol. HMR_2454, no gene assigned. PMID 11686005, 11408659.
- 13(S)-HPODE + ferricytochrome C ⇌ 13-oxy-radical-octadecadienoate + ferrocytochrome C + H+ in the cytosol. HMR_2443, no gene assigned.
- 13-oxo-(9Z,11E)-tridecadienoate + pentyl radical ⇌ 13-oxy-radical-octadecadienoate in the cytosol. HMR_2444, no gene assigned. PMID 11742529.
- 12,13-epoxylinoleic acid-radical ⇌ 13-oxy-radical-octadecadienoate in the cytosol. HMR_2445, no gene assigned. PMID 11742529.
- 12,13-epoxy-9-alkoxy-(10E)-octadecenoate + ferricytochrome C + H+ ⇌ 12,13-epoxy-9-hydroperoxy-(10E)-octadecenoate + ferrocytochrome C in the cytosol. HMR_2447, no gene assigned.
- 12,13-epoxy-9-hydroperoxy-(10E)-octadecenoate + monodehydroascorbate ⇌ 12,13-epoxylinoleic acid-radical + ascorbate + O2 in the cytosol. HMR_2446, no gene assigned. PMID 11742529.
- H+ + linoleate + NADPH + O2 → 9(10)-EpOME + H2O + NADP+ in the cytosol. HMR_2455 (EC 1.14.14.1), encoded by CYP3A43 or CYP2D6 or CYP3A5 or CYP2C18 or CYP2E1 or CYP2J2 or CYP19A1 or CYP1B1 or CYP2C9 or CYP2C8 or CYP1A1 or CYP1A2 or CYP4B1 or CYP2U1 or CYP3A4 or CYP3A7 or CYP2C19 or CYP2S1 or CYP4F11 or CYP4Z1 or CYP4F12 or CYP4X1 or CYP4F8 or CYP2B6 or CYP2F1 or CYP2A13 or CYP2A7 or CYP2A6.
- 9(10)-EpOME + H2O ⇌ 9,10-hydroxyoctadec-12(Z)-enoate in the cytosol. HMR_2459 (EC 3.3.2.9, 3.3.2.10), encoded by EPHX2 or EPHX1. PMID 10933884.
- 9,10-hydroxyoctadec-12(Z)-enoate + UDP-glucuronate ⇌ 9-hydroxy-10-O-D-glucuronoside-(12Z)-octadecenoate + H+ + UDP in the cytosol. HMR_2461 (EC 2.4.1.17), encoded by UGT2B10 or UGT2A3 or UGT2B28 or UGT3A1 or UGT2B4 or UGT1A6 or UGT3A2 or UGT2B7 or UGT2A1 or UGT2B15 or UGT2B17 or UGT2B11 or UGT1A5 or UGT1A9 or UGT1A1 or ENSG00000242366 or UGT1A10 or UGT1A3 or UGT1A7 or UGT1A4. PMID 10933884.
- 10-hydroxy-octadec-(12Z)-enoate-9-beta-D-glucuronide + H+ + UDP ⇌ 9,10-hydroxyoctadec-12(Z)-enoate + UDP-glucuronate in the cytosol. HMR_2463 (EC 2.4.1.17), encoded by UGT2B10 or UGT2A3 or UGT2B28 or UGT3A1 or UGT2B4 or UGT1A6 or UGT3A2 or UGT2B7 or UGT2A1 or UGT2B15 or UGT2B17 or UGT2B11 or UGT1A5 or UGT1A9 or UGT1A1 or ENSG00000242366 or UGT1A10 or UGT1A3 or UGT1A7 or UGT1A4. PMID 10933884.
- 12,13-hydroxyoctadec-9(z)-enoate + UDP-glucuronate ⇌ 12-hydroxy-13-O-D-glucuronoside-octadec-(9Z)-enoate + H+ + UDP in the cytosol. HMR_2467 (EC 2.4.1.17), encoded by UGT2B10 or UGT2A3 or UGT2B28 or UGT3A1 or UGT2B4 or UGT1A6 or UGT3A2 or UGT2B7 or UGT2A1 or UGT2B15 or UGT2B17 or UGT2B11 or UGT1A5 or UGT1A9 or UGT1A1 or ENSG00000242366 or UGT1A10 or UGT1A3 or UGT1A7 or UGT1A4. PMID 10933884.
- 12,13-hydroxyoctadec-9(z)-enoate + UDP-glucuronate ⇌ 12-O-D-glucuronoside-13-hydroxyoctadec-(9Z)-enoate + H+ + UDP in the cytosol. HMR_2469 (EC 2.4.1.17), encoded by UGT2B10 or UGT2A3 or UGT2B28 or UGT3A1 or UGT2B4 or UGT1A6 or UGT3A2 or UGT2B7 or UGT2A1 or UGT2B15 or UGT2B17 or UGT2B11 or UGT1A5 or UGT1A9 or UGT1A1 or ENSG00000242366 or UGT1A10 or UGT1A3 or UGT1A7 or UGT1A4. PMID 10933884.
- H+ + linoleate + NADPH + O2 → 9(10)-EpOME + H2O + NADP+ in the endoplasmic reticulum. HMR_2456 (EC 1.14.14.1), encoded by CYP3A43 or CYP2D6 or CYP3A5 or CYP2C18 or CYP2E1 or CYP2J2 or CYP19A1 or CYP1B1 or CYP2C9 or CYP2C8 or CYP1A1 or CYP1A2 or CYP4B1 or CYP2U1 or CYP3A4 or CYP3A7 or CYP2C19 or CYP2S1 or CYP4F11 or CYP4Z1 or CYP4F12 or CYP4X1 or CYP4F8 or CYP2B6 or CYP2F1 or CYP2A13 or CYP2A7 or CYP2A6 or ENSG00000272532 or ENSG00000275211 or ENSG00000280905 or ENSG00000282966 or ENSG00000283284.
- 9(10)-EpOME + H2O ⇌ 9,10-hydroxyoctadec-12(Z)-enoate in the endoplasmic reticulum. HMR_2460 (EC 3.3.2.9, 3.3.2.10), encoded by EPHX2 or EPHX1. PMID 10933884.
- 9,10-hydroxyoctadec-12(Z)-enoate + UDP-glucuronate → 9-hydroxy-10-O-D-glucuronoside-(12Z)-octadecenoate + H+ + UDP in the endoplasmic reticulum. HMR_2462 (EC 2.4.1.17), encoded by UGT2B10 or UGT2A3 or UGT2B28 or UGT3A1 or UGT2B4 or UGT1A6 or UGT3A2 or UGT2B7 or UGT2A1 or UGT2B15 or UGT2B17 or UGT2B11 or UGT1A5 or UGT1A9 or UGT1A1 or ENSG00000242366 or UGT1A10 or UGT1A3 or UGT1A7 or UGT1A4. PMID 10933884.
- 9,10-hydroxyoctadec-12(Z)-enoate + UDP-glucuronate → 10-hydroxy-octadec-(12Z)-enoate-9-beta-D-glucuronide + H+ + UDP in the endoplasmic reticulum. HMR_2464 (EC 2.4.1.17), encoded by UGT2B10 or UGT2A3 or UGT2B28 or UGT3A1 or UGT2B4 or UGT1A6 or UGT3A2 or UGT2B7 or UGT2A1 or UGT2B15 or UGT2B17 or UGT2B11 or UGT1A5 or UGT1A9 or UGT1A1 or ENSG00000242366 or UGT1A10 or UGT1A3 or UGT1A7 or UGT1A4. PMID 10933884.
- H+ + linoleate + NADPH + O2 → 12(13)-EpOME + H2O + NADP+ in the cytosol. Unspecific Monooxygenase (EC 1.14.14.1), encoded by CYP3A43 or CYP2D6 or CYP3A5 or CYP2C18 or CYP2E1 or CYP2J2 or CYP19A1 or CYP1B1 or CYP2C9 or CYP2C8 or CYP1A1 or CYP1A2 or CYP4B1 or CYP2U1 or CYP3A4 or CYP3A7 or CYP2C19 or CYP2S1 or CYP4F11 or CYP4Z1 or CYP4F12 or CYP4X1 or CYP4F8 or CYP2B6 or CYP2F1 or CYP2A13 or CYP2A7 or CYP2A6 or ENSG00000272532 or ENSG00000275211 or ENSG00000280905 or ENSG00000282966 or ENSG00000283284.
- 12(13)-EpOME + H2O ⇌ 12,13-hydroxyoctadec-9(z)-enoate in the cytosol. HMR_2465 (EC 3.3.2.9, 3.3.2.10), encoded by EPHX2 or EPHX1. PMID 10933884.
- H+ + linoleate + NADPH + O2 → 12(13)-EpOME + H2O + NADP+ in the endoplasmic reticulum. HMR_2458 (EC 1.14.14.1), encoded by CYP3A43 or CYP2D6 or CYP3A5 or CYP2C18 or CYP2E1 or CYP2J2 or CYP19A1 or CYP1B1 or CYP2C9 or CYP2C8 or CYP1A1 or CYP1A2 or CYP4B1 or CYP2U1 or CYP3A4 or CYP3A7 or CYP2C19 or CYP2S1 or CYP4F11 or CYP4Z1 or CYP4F12 or CYP4X1 or CYP4F8 or CYP2B6 or CYP2F1 or CYP2A13 or CYP2A7 or CYP2A6 or ENSG00000272532 or ENSG00000275211 or ENSG00000280905 or ENSG00000282966 or ENSG00000283284.
- 12(13)-EpOME + H2O ⇌ 12,13-hydroxyoctadec-9(z)-enoate in the endoplasmic reticulum. HMR_2466 (EC 3.3.2.9, 3.3.2.10), encoded by EPHX2 or EPHX1. PMID 10933884.
- 12,13-hydroxyoctadec-9(z)-enoate + UDP-glucuronate → 12-hydroxy-13-O-D-glucuronoside-octadec-(9Z)-enoate + H+ + UDP in the endoplasmic reticulum. HMR_2468 (EC 2.4.1.17), encoded by UGT2B10 or UGT2A3 or UGT2B28 or UGT3A1 or UGT2B4 or UGT1A6 or UGT3A2 or UGT2B7 or UGT2A1 or UGT2B15 or UGT2B17 or UGT2B11 or UGT1A5 or UGT1A9 or UGT1A1 or ENSG00000242366 or UGT1A10 or UGT1A3 or UGT1A7 or UGT1A4. PMID 10933884.
- 12,13-hydroxyoctadec-9(z)-enoate + UDP-glucuronate → 12-O-D-glucuronoside-13-hydroxyoctadec-(9Z)-enoate + H+ + UDP in the endoplasmic reticulum. HMR_2470 (EC 2.4.1.17), encoded by UGT2B10 or UGT2A3 or UGT2B28 or UGT3A1 or UGT2B4 or UGT1A6 or UGT3A2 or UGT2B7 or UGT2A1 or UGT2B15 or UGT2B17 or UGT2B11 or UGT1A5 or UGT1A9 or UGT1A1 or ENSG00000242366 or UGT1A10 or UGT1A3 or UGT1A7 or UGT1A4. PMID 10933884.
- 12,13-epoxy-9-alkoxy-(10E)-octadecenoate + H+ ⇌ octanoate radical + trans-4,5-epoxy-(2E)-decenal in the cytosol. HMR_2448, no gene assigned. PMID 11742529.
- 12,13-epoxy-9-alkoxy-(10E)-octadecenoate + H2O → 9,10-12,13-diepoxy-octadecanoate + hydroxide in the cytosol. HMR_2449, no gene assigned. PMID 11686005, 11408659.
- 9,10-12,13-diepoxy-octadecanoate + O2 → 1-hydroperoxy-8-carboxyoctyl-3,4-epoxynon-(2E)-enyl-ether in the cytosol. HMR_2450, no gene assigned. PMID 11686005, 11408659.
- 9,10-12,13-diepoxy-octadecanoate → 12,13-epoxy-9-alkoxy-(10E)-octadecenoate + H+ in the cytosol. RE3410C (EC 4.2.1.17), no gene assigned. PMID 11408659, 11686005.

Genes: PTGS2, PTGS1, ALOX15, ALOX15B, GPX7, PRDX6, GPX8, GPX4, GPX2, GPX6, GPX3, GPX5, GPX1, ENSG00000257770, ENSG00000281185, CYP3A43, CYP2D6, CYP3A5, CYP2C18, CYP2E1, CYP2J2, CYP19A1, CYP1B1, CYP2C9, CYP2C8, CYP1A1, CYP1A2, CYP4B1, CYP2U1, CYP3A4, CYP3A7, CYP2C19, CYP2S1, CYP4F11, CYP4Z1, CYP4F12, CYP4X1, CYP4F8, CYP2B6, CYP2F1, CYP2A13, CYP2A7, CYP2A6, ENSG00000272532, ENSG00000275211, ENSG00000280905, ENSG00000282966, ENSG00000283284, EPHX2, EPHX1, UGT2B10, UGT2A3, UGT2B28, UGT3A1, UGT2B4, UGT1A6, UGT3A2, UGT2B7, UGT2A1, UGT2B15, UGT2B17, UGT2B11, UGT1A5, UGT1A9, UGT1A1, ENSG00000242366, UGT1A10, UGT1A3, UGT1A7, UGT1A4